Metabolic pathways - Kushneria konosiri (part 4 of 8)
KEGG pathway kus01100
Organism: Kushneria konosiri (Prokaryotes > Bacteria > other Gammaproteobacteria > Kushneria)
The steps and any description are KEGG's general ones. This genome's genes are matched to them by orthology.

## Methionine biosynthesis, aspartate => homoserine => methionine (module M00017, partly present)
(3) L-Aspartate 4-semialdehyde <=> L-Homoserine. Reaction R01773 (B9G99_03020), as in step 3 of module M00018. Alternatively: Reaction R01775 (B9G99_03020), as in step 3 of module M00018.
(4) L-Homoserine <=> O-Succinyl-L-homoserine. Reaction R01777. No gene is listed for this step.
(5) O-Succinyl-L-homoserine <=> L-Cystathionine. Reaction R03260. No gene is listed for this step.
(6) From the product of step 3: L-Homoserine <=> O-Phospho-L-homoserine. Reaction R01771 (B9G99_08625), as in step 4 of module M00018.
(7) O-Phospho-L-homoserine <=> L-Cystathionine. Reaction R13363. No gene is listed for this step.
(8) L-Cystathionine <=> L-Homocysteine. L-Cystathionine + H2O <=> L-Homocysteine + Ammonia + Pyruvate (R01286, EC 4.4.1.13). Catalysed by cysteine-S-conjugate beta-lyase: B9G99_03145.
(9) L-Homocysteine <=> L-Methionine. 5-Methyltetrahydrofolate + L-Homocysteine <=> Tetrahydrofolate + L-Methionine (R00946, EC 2.1.1.13). Catalysed by 5-methyltetrahydrofolate--homocysteine methyltransferase: B9G99_14685. Alternatively: 5-Methyltetrahydropteroyltri-L-glutamate + L-Homocysteine <=> Tetrahydropteroyltri-L-glutamate + L-Methionine (R04405, EC 2.1.1.14). Catalysed by 5-methyltetrahydropteroyltriglutamate--homocysteine methyltransferase: B9G99_06105.

## C5 isoprenoid biosynthesis, non-mevalonate pathway (module M00096, partly present)
(1) D-Glyceraldehyde 3-phosphate + Pyruvate <=> 1-Deoxy-D-xylulose 5-phosphate. Pyruvate + D-Glyceraldehyde 3-phosphate <=> 1-Deoxy-D-xylulose 5-phosphate + CO2 (R05636, EC 2.2.1.7). Catalysed by 1-deoxy-D-xylulose-5-phosphate synthase: B9G99_07155.
(2) 1-Deoxy-D-xylulose 5-phosphate <=> 2-C-Methyl-D-erythritol 4-phosphate. 2-C-Methyl-D-erythritol 4-phosphate + NADP+ <=> 1-Deoxy-D-xylulose 5-phosphate + NADPH + H+ (R05688, EC 1.1.1.267). Catalysed by 1-deoxy-D-xylulose-5-phosphate reductoisomerase: B9G99_02695.
(3) 2-C-Methyl-D-erythritol 4-phosphate <=> 4-(Cytidine 5'-diphospho)-2-C-methyl-D-erythritol. 2-C-Methyl-D-erythritol 4-phosphate + CTP <=> 4-(Cytidine 5'-diphospho)-2-C-methyl-D-erythritol + Diphosphate (R05633, EC 2.7.7.60). Catalysed by 2-C-methyl-D-erythritol 4-phosphate cytidylyltransferase: B9G99_01805.
(4) 4-(Cytidine 5'-diphospho)-2-C-methyl-D-erythritol <=> 2-Phospho-4-(cytidine 5'-diphospho)-2-C-methyl-D-erythritol. 4-(Cytidine 5'-diphospho)-2-C-methyl-D-erythritol + ATP <=> 2-Phospho-4-(cytidine 5'-diphospho)-2-C-methyl-D-erythritol + ADP (R05634, EC 2.7.1.148). Catalysed by 4-diphosphocytidyl-2-C-methyl-D-erythritol kinase: B9G99_16550.
(5) 2-Phospho-4-(cytidine 5'-diphospho)-2-C-methyl-D-erythritol <=> 2-C-Methyl-D-erythritol 2,4-cyclodiphosphate. 2-Phospho-4-(cytidine 5'-diphospho)-2-C-methyl-D-erythritol <=> 2-C-Methyl-D-erythritol 2,4-cyclodiphosphate + CMP (R05637, EC 4.6.1.12). Catalysed by 2-C-methyl-D-erythritol 2,4-cyclodiphosphate synthase: B9G99_01800.
(6) 2-C-Methyl-D-erythritol 2,4-cyclodiphosphate <=> 1-Hydroxy-2-methyl-2-butenyl 4-diphosphate. 2-C-Methyl-D-erythritol 2,4-cyclodiphosphate + 2 Reduced ferredoxin <=> 1-Hydroxy-2-methyl-2-butenyl 4-diphosphate + H2O + 2 Oxidized ferredoxin (R08689, EC 1.17.7.1). Catalysed by (E)-4-hydroxy-3-methylbut-2-enyl-diphosphate synthase: B9G99_09970. Alternatively: 1-Hydroxy-2-methyl-2-butenyl 4-diphosphate + H2O + Oxidized flavodoxin <=> 2-C-Methyl-D-erythritol 2,4-cyclodiphosphate + Reduced flavodoxin (R10859, EC 1.17.7.3). Catalysed by (E)-4-hydroxy-3-methylbut-2-enyl-diphosphate synthase: B9G99_09970.
(7) 1-Hydroxy-2-methyl-2-butenyl 4-diphosphate <=> Isopentenyl diphosphate. 1-Hydroxy-2-methyl-2-butenyl 4-diphosphate + 2 Reduced ferredoxin + 2 H+ <=> Isopentenyl diphosphate + 2 Oxidized ferredoxin + H2O (R05884, EC 1.17.7.4). Catalysed by 4-hydroxy-3-methylbut-2-en-1-yl diphosphate reductase: B9G99_09585.
(8) Isopentenyl diphosphate <=> Dimethylallyl diphosphate. Reaction R01123. No gene is listed for this step.

## Reductive citrate cycle (Arnon-Buchanan cycle) (module M00173, partly present)
(1) Acetyl-CoA <=> Pyruvate. Reaction R01196 or R10866. No gene is listed for this step.
(2) Pyruvate <=> Phosphoenolpyruvate. ATP + Pyruvate + H2O <=> AMP + Phosphoenolpyruvate + Orthophosphate (R00199, EC 2.7.9.2). Catalysed by pyruvate, water dikinase: B9G99_05220.
(3) Phosphoenolpyruvate <=> Oxaloacetate. Orthophosphate + Oxaloacetate <=> H2O + Phosphoenolpyruvate + CO2 (R00345, EC 4.1.1.31). Catalysed by phosphoenolpyruvate carboxylase: B9G99_14200.
(4) Oxaloacetate <=> (S)-Malate. Reaction R00342. No gene is listed for this step.
(5) (S)-Malate <=> Fumarate. Reaction R01082 (B9G99_08730, aspA), as in step 9 of module M00009.
(6) Fumarate <=> Succinate. Reaction R02164 (B9G99_12865, sdhB, B9G99_12855, B9G99_12860), as in step 8 of module M00009.
(7) Succinate <=> Succinyl-CoA. Reaction R00405 (B9G99_12895, B9G99_12890), as in step 7 of module M00009.
(8) Succinyl-CoA <=> 2-Oxoglutarate. Reaction R01197. No gene is listed for this step.
(9) 2-Oxoglutarate <=> Isocitrate. Reaction R00267 (B9G99_00940, B9G99_04595), as in step 3 of module M00009.
(10) Isocitrate <=> cis-Aconitate. Reaction R01900 (B9G99_02780, B9G99_06885), as in step 2 of module M00009.
(11) cis-Aconitate <=> Citrate. Reaction R01325 (B9G99_02780, B9G99_06885), as in step 2 of module M00009.
(12) Citrate <=> (3S)-Citryl-CoA. Reaction R01322. No gene is listed for this step.
(13) (3S)-Citryl-CoA <=> Oxaloacetate + Acetyl-CoA. Reaction R00354. No gene is listed for this step.

## Photorespiration (module M00532, partly present)
(1) D-Ribulose 1,5-bisphosphate <=> 2-Phosphoglycolate + 3-Phospho-D-glycerate. Reaction R03140. No gene is listed for this step.
(2) 2-Phosphoglycolate <=> Glycolate. 2-Phosphoglycolate + H2O <=> Glycolate + Orthophosphate (R01334, EC 3.1.3.18). Catalysed by phosphoglycolate phosphatase: B9G99_00345, B9G99_13965.
(3) Glycolate + Oxygen <=> Glyoxylate + Hydrogen peroxide. Reaction R00475. No gene is listed for this step.
(4) Hydrogen peroxide => Oxygen. 2 Hydrogen peroxide <=> Oxygen + 2 H2O (R00009, EC 1.11.1.6). Catalysed by catalase: B9G99_12975, B9G99_12980.
(5) From the product of step 3: Glyoxylate + L-Glutamate <=> 2-Oxoglutarate + Glycine. Glycine + 2-Oxoglutarate <=> Glyoxylate + L-Glutamate (R00372, EC 2.6.1.44). Catalysed by alanine-glyoxylate transaminase / serine-glyoxylate transaminase / serine-pyruvate transaminase: B9G99_03215.
  Alternative to step 5: Glyoxylate <=> Glycine. L-Alanine + Glyoxylate <=> Pyruvate + Glycine (R00369, EC 2.6.1.44). Catalysed by alanine-glyoxylate transaminase / serine-glyoxylate transaminase / serine-pyruvate transaminase: B9G99_03215.
(6) Glycine <=> L-Serine. Reaction R00945 (glyA), as in step 4 of module M00975.
(7) L-Serine + Glyoxylate <=> Hydroxypyruvate + Glycine (R00588, EC 2.6.1.45). Catalysed by alanine-glyoxylate transaminase / serine-glyoxylate transaminase / serine-pyruvate transaminase: B9G99_03215.
(8) Hydroxypyruvate <=> D-Glycerate. D-Glycerate + NAD+ <=> Hydroxypyruvate + NADH + H+ (R01388, EC 1.1.1.29, 1.1.1.81). Catalysed by glycerate dehydrogenase: B9G99_14880; glyoxylate/hydroxypyruvate reductase: B9G99_06700, B9G99_10880. Alternatively: D-Glycerate + NADP+ <=> Hydroxypyruvate + NADPH + H+ (R01392, EC 1.1.1.79, 1.1.1.81). Catalysed by glyoxylate/hydroxypyruvate reductase: B9G99_06700, B9G99_10880.
(9) D-Glycerate <=> 3-Phospho-D-glycerate. Reaction R01514. No gene is listed for this step.
(10) From the product of step 7: Glycine <=> Ammonia. Reaction R01221 (B9G99_15050, B9G99_12885, B9G99_13060, gcvT, B9G99_15045), as in step 4 of module M00621.

## Pimeloyl-ACP biosynthesis, BioC-BioH pathway, malonyl-ACP => pimeloyl-ACP (module M00572, partly present)
(1) Malonyl-[acyl-carrier protein] <=> Malonyl-[acp] methyl ester. S-Adenosyl-L-methionine + Malonyl-[acyl-carrier protein] <=> S-Adenosyl-L-homocysteine + Malonyl-[acp] methyl ester (R09543, EC 2.1.1.197). Catalysed by malonyl-CoA O-methyltransferase: B9G99_04960.
(2) Malonyl-[acp] methyl ester <=> 3-Ketoglutaryl-[acp] methyl ester. Malonyl-[acp] methyl ester + Malonyl-[acyl-carrier protein] <=> 3-Ketoglutaryl-[acp] methyl ester + CO2 + Acyl-carrier protein (R10115, EC 2.3.1.179, 2.3.1.41). Catalysed by 3-oxoacyl-[acyl-carrier-protein] synthase I: B9G99_02220, B9G99_03435; 3-oxoacyl-[acyl-carrier-protein] synthase II: B9G99_14010.
(3) 3-Ketoglutaryl-[acp] methyl ester <=> 3-Hydroxyglutaryl-[acp] methyl ester. 3-Ketoglutaryl-[acp] methyl ester + NADPH + H+ <=> 3-Hydroxyglutaryl-[acp] methyl ester + NADP+ (R10116, EC 1.1.1.100). Catalysed by 3-oxoacyl-[acyl-carrier protein] reductase: B9G99_02230, B9G99_13910, fabG.
(4) 3-Hydroxyglutaryl-[acp] methyl ester <=> Enoylglutaryl-[acp] methyl ester. 3-Hydroxyglutaryl-[acp] methyl ester <=> Enoylglutaryl-[acp] methyl ester + H2O (R10117, EC 4.2.1.59). Catalysed by 3-hydroxyacyl-[acyl-carrier-protein] dehydratase: B9G99_02670.
(5) Enoylglutaryl-[acp] methyl ester <=> Glutaryl-[acp] methyl ester. Reaction R10118. No gene is listed for this step.
(6) Glutaryl-[acp] methyl ester <=> 3-Ketopimeloyl-[acp] methyl ester. Glutaryl-[acp] methyl ester + Malonyl-[acyl-carrier protein] <=> 3-Ketopimeloyl-[acp] methyl ester + CO2 + Acyl-carrier protein (R10119, EC 2.3.1.179, 2.3.1.41). Catalysed by 3-oxoacyl-[acyl-carrier-protein] synthase I: B9G99_02220, B9G99_03435; 3-oxoacyl-[acyl-carrier-protein] synthase II: B9G99_14010.
(7) 3-Ketopimeloyl-[acp] methyl ester <=> 3-Hydroxypimeloyl-[acp] methyl ester. 3-Ketopimeloyl-[acp] methyl ester + NADPH + H+ <=> 3-Hydroxypimeloyl-[acp] methyl ester + NADP+ (R10120, EC 1.1.1.100). Catalysed by 3-oxoacyl-[acyl-carrier protein] reductase: B9G99_02230, B9G99_13910, fabG.
(8) 3-Hydroxypimeloyl-[acp] methyl ester <=> Enoylpimeloyl-[acp] methyl ester. 3-Hydroxypimeloyl-[acp] methyl ester <=> Enoylpimeloyl-[acp] methyl ester + H2O (R10121, EC 4.2.1.59). Catalysed by 3-hydroxyacyl-[acyl-carrier-protein] dehydratase: B9G99_02670.
(9) Enoylpimeloyl-[acp] methyl ester <=> Pimeloyl-[acyl-carrier protein] methyl ester. Reaction R10122. No gene is listed for this step.
(10) Pimeloyl-[acyl-carrier protein] methyl ester <=> Pimeloyl-[acyl-carrier protein]. Pimeloyl-[acyl-carrier protein] methyl ester + H2O <=> Pimeloyl-[acyl-carrier protein] + Methanol (R09725, EC 3.1.1.85). Catalysed by pimeloyl-[acyl-carrier protein] methyl ester esterase: B9G99_04955, B9G99_12685.

## Heme biosynthesis, bacteria, glutamyl-tRNA => coproporphyrin III => heme (module M00926, partly present)
(1) L-Glutamyl-tRNA(Glu) <=> (S)-4-Amino-5-oxopentanoate. Reaction R04109 (B9G99_16535), as in step 2 of module M00121.
(2) (S)-4-Amino-5-oxopentanoate <=> 5-Aminolevulinate. Reaction R02272 (B9G99_05615), as in step 3 of module M00121.
(3) 5-Aminolevulinate <=> Porphobilinogen. Reaction R00036 (B9G99_02590, B9G99_07805), as in step 4 of module M00121.
(4) Porphobilinogen <=> Hydroxymethylbilane. Reaction R00084 (B9G99_07520), as in step 5 of module M00121.
(5) Hydroxymethylbilane <=> Uroporphyrinogen III. Reaction R03165 (B9G99_07525), as in step 6 of module M00121.
(6) Uroporphyrinogen III <=> Coproporphyrinogen III. Reaction R03197 (B9G99_07175), as in step 7 of module M00121.
(7) Coproporphyrinogen III <=> Coproporphyrin III. Coproporphyrinogen III + 3 Oxygen <=> Coproporphyrin III + 3 Hydrogen peroxide (R04178, EC 1.3.3.15). Catalysed by protoporphyrinogen/coproporphyrinogen III oxidase: B9G99_11315.
(8) Coproporphyrin III <=> Fe-coproporphyrin III. Fe-coproporphyrin III + 2 H+ <=> Coproporphyrin III + Fe2+ (R11329, EC 4.99.1.9). Catalysed by protoporphyrin/coproporphyrin ferrochelatase: B9G99_11760.
(9) Fe-coproporphyrin III <=> Heme. Reaction R11522. No gene is listed for this step.

## PreQ1 biosynthesis, GTP => 7-Aminomethyl-7-deazaguanine (module M00988, partly present)
(1) GTP <=> Formamidopyrimidine nucleoside triphosphate. Reaction R00428 (B9G99_13625), as in step 1 of module M00126.
(2) Formamidopyrimidine nucleoside triphosphate <=> 2,5-Diaminopyrimidine nucleoside triphosphate. Reaction R05046 (B9G99_13625), as in step 2 of module M00126.
(3) 2,5-Diaminopyrimidine nucleoside triphosphate <=> 2,5-Diamino-6-(5'-triphosphoryl-3',4'-trihydroxy-2'-oxopentyl)-amino-4-oxopyrimidine. Reaction R05048 (B9G99_13625), as in step 3 of module M00126.
(4) 2,5-Diamino-6-(5'-triphosphoryl-3',4'-trihydroxy-2'-oxopentyl)-amino-4-oxopyrimidine <=> 7,8-Dihydroneopterin 3'-triphosphate. Reaction R04639 (B9G99_13625), as in step 4 of module M00126.
(5) 7,8-Dihydroneopterin 3'-triphosphate <=> 6-Carboxy-5,6,7,8-tetrahydropterin. Reaction R09959. No gene is listed for this step.
(6) 6-Carboxy-5,6,7,8-tetrahydropterin <=> 7-Carboxy-7-carbaguanine. 6-Carboxy-5,6,7,8-tetrahydropterin <=> 7-Carboxy-7-carbaguanine + Ammonia (R10002, EC 4.3.99.3). Catalysed by 7-carboxy-7-deazaguanine synthase: B9G99_14350.
(7) 7-Carboxy-7-carbaguanine <=> 7-Cyano-7-carbaguanine. 2 ATP + Ammonia + 7-Carboxy-7-carbaguanine <=> 2 AMP + 2 Diphosphate + 7-Cyano-7-carbaguanine (R09978, EC 6.3.4.20). Catalysed by 7-cyano-7-deazaguanine synthase: B9G99_14355.
(8) 7-Cyano-7-carbaguanine <=> 7-Aminomethyl-7-carbaguanine. 7-Aminomethyl-7-carbaguanine + 2 NADP+ <=> 7-Cyano-7-carbaguanine + 2 NADPH + 2 H+ (R07605, EC 1.7.1.13). Catalysed by 7-cyano-7-deazaguanine reductase: B9G99_00760.

## Shikimate pathway, phosphoenolpyruvate + erythrose-4P => chorismate (module M00022, partly present)
(1) Phosphoenolpyruvate + D-Erythrose 4-phosphate <=> 2-Dehydro-3-deoxy-D-arabino-heptonate 7-phosphate. Phosphoenolpyruvate + D-Erythrose 4-phosphate + H2O <=> 2-Dehydro-3-deoxy-D-arabino-heptonate 7-phosphate + Orthophosphate (R01826, EC 2.5.1.54). Catalysed by 3-deoxy-7-phosphoheptulonate synthase: B9G99_02605, B9G99_14125.
(2) 2-Dehydro-3-deoxy-D-arabino-heptonate 7-phosphate <=> 3-Dehydroquinate. 2-Dehydro-3-deoxy-D-arabino-heptonate 7-phosphate <=> 3-Dehydroquinate + Orthophosphate (R03083, EC 4.2.3.4). Catalysed by 3-dehydroquinate synthase: B9G99_02460.
(3) 3-Dehydroquinate <=> 3-Dehydroshikimate. Reaction R03084. No gene is listed for this step.
(4) 3-Dehydroshikimate <=> Shikimate. Shikimate + NADP+ <=> 3-Dehydroshikimate + NADPH + H+ (R02413, EC 1.1.1.25). Catalysed by shikimate dehydrogenase: B9G99_09925.
(5) Shikimate <=> Shikimate 3-phosphate. ATP + Shikimate <=> ADP + Shikimate 3-phosphate (R02412, EC 2.7.1.71). Catalysed by shikimate kinase: B9G99_02465.
(6) Shikimate 3-phosphate <=> 5-O-(1-Carboxyvinyl)-3-phosphoshikimate. Phosphoenolpyruvate + Shikimate 3-phosphate <=> Orthophosphate + 5-O-(1-Carboxyvinyl)-3-phosphoshikimate (R03460, EC 2.5.1.19). Catalysed by cyclohexadieny/prephenate dehydrogenase / 3-phosphoshikimate 1-carboxyvinyltransferase: B9G99_16050.
(7) 5-O-(1-Carboxyvinyl)-3-phosphoshikimate <=> Chorismate. 5-O-(1-Carboxyvinyl)-3-phosphoshikimate <=> Chorismate + Orthophosphate (R01714, EC 4.2.3.5). Catalysed by chorismate synthase: B9G99_13305.

## De novo pyrimidine biosynthesis, glutamine (+ PRPP) => UMP (module M00051, partly present)
(1) L-Glutamine <=> Carbamoyl phosphate. 2 ATP + L-Glutamine + HCO3- + H2O <=> 2 ADP + Orthophosphate + L-Glutamate + Carbamoyl phosphate (R00575, EC 6.3.5.5). Catalysed by carbamoyl-phosphate synthase large subunit: carB (B9G99_03935), B9G99_11855; carbamoyl-phosphate synthase small subunit: B9G99_03940.
(2) Carbamoyl phosphate <=> N-Carbamoyl-L-aspartate. Carbamoyl phosphate + L-Aspartate <=> Orthophosphate + N-Carbamoyl-L-aspartate (R01397, EC 2.1.3.2). Catalysed by aspartate carbamoyltransferase catalytic subunit: B9G99_07070.
(3) N-Carbamoyl-L-aspartate <=> (S)-Dihydroorotate. (S)-Dihydroorotate + H2O <=> N-Carbamoyl-L-aspartate (R01993, EC 3.5.2.3). Catalysed by dihydroorotase: B9G99_14725.
(4) (S)-Dihydroorotate <=> Orotate. (S)-Dihydroorotate + Quinone <=> Orotate + Hydroquinone (R01868, EC 1.3.5.2). Catalysed by dihydroorotate dehydrogenase: B9G99_00855.
(5) Orotate + 5-Phospho-alpha-D-ribose 1-diphosphate <=> Orotidine 5'-phosphate. Orotidine 5'-phosphate + Diphosphate <=> Orotate + 5-Phospho-alpha-D-ribose 1-diphosphate (R01870, EC 2.4.2.10). Catalysed by orotate phosphoribosyltransferase: B9G99_06265.
(6) Orotidine 5'-phosphate <=> UMP. Orotidine 5'-phosphate <=> UMP + CO2 (R00965, EC 4.1.1.23). Catalysed by orotidine-5'-phosphate decarboxylase: B9G99_10495.

## Pyridoxal phosphate biosynthesis, erythrose-4P => pyridoxal-P (module M00124, partly present)
(1) D-Erythrose 4-phosphate <=> 4-Phospho-D-erythronate. Reaction R01825. No gene is listed for this step.
(2) 4-Phospho-D-erythronate <=> 2-Oxo-3-hydroxy-4-phosphobutanoate. 4-Phospho-D-erythronate + NAD+ <=> 2-Oxo-3-hydroxy-4-phosphobutanoate + NADH + H+ (R04210, EC 1.1.1.290). Catalysed by erythronate-4-phosphate dehydrogenase: B9G99_00835.
(3) 2-Oxo-3-hydroxy-4-phosphobutanoate <=> O-Phospho-4-hydroxy-L-threonine. O-Phospho-4-hydroxy-L-threonine + 2-Oxoglutarate <=> 2-Oxo-3-hydroxy-4-phosphobutanoate + L-Glutamate (R05085, EC 2.6.1.52). Catalysed by phosphoserine aminotransferase: B9G99_16060.
(4) O-Phospho-4-hydroxy-L-threonine <=> 2-Amino-3-oxo-4-phosphonooxybutyrate. O-Phospho-4-hydroxy-L-threonine + NAD+ <=> 2-Amino-3-oxo-4-phosphonooxybutyrate + NADH + H+ (R05681, EC 1.1.1.262). Catalysed by 4-hydroxythreonine-4-phosphate dehydrogenase: B9G99_04820, B9G99_06615.
(5) 2-Amino-3-oxo-4-phosphonooxybutyrate <=> 3-Amino-2-oxopropyl phosphate. 2-Amino-3-oxo-4-phosphonooxybutyrate <=> 3-Amino-2-oxopropyl phosphate + CO2 (R07406, EC 1.1.1.262). Catalysed by 4-hydroxythreonine-4-phosphate dehydrogenase: B9G99_04820, B9G99_06615.
(6) 3-Amino-2-oxopropyl phosphate <=> Pyridoxine phosphate. 3-Amino-2-oxopropyl phosphate + 1-Deoxy-D-xylulose 5-phosphate <=> Pyridoxine phosphate + Orthophosphate + 2 H2O (R05838, EC 2.6.99.2). Catalysed by pyridoxine 5-phosphate synthase: B9G99_14175.
(7) Pyridoxine phosphate <=> Pyridoxal phosphate. Pyridoxine phosphate + Oxygen <=> Hydrogen peroxide + Pyridoxal phosphate (R00278, EC 1.4.3.5). Catalysed by pyridoxamine 5'-phosphate oxidase: B9G99_14660.

## Arginine biosynthesis, glutamate => acetylcitrulline => arginine (module M00845, partly present)
(1) L-Glutamate <=> N-Acetyl-L-glutamate. Acetyl-CoA + L-Glutamate <=> CoA + N-Acetyl-L-glutamate (R00259, EC 2.3.1.1). Catalysed by glutamate N-acetyltransferase / amino-acid N-acetyltransferase: B9G99_16120; amino-acid N-acetyltransferase: B9G99_11085.
(2) N-Acetyl-L-glutamate <=> N-Acetyl-L-glutamate 5-phosphate. ATP + N-Acetyl-L-glutamate <=> ADP + N-Acetyl-L-glutamate 5-phosphate (R02649, EC 2.7.2.8). Catalysed by acetylglutamate kinase: B9G99_02860.
(3) N-Acetyl-L-glutamate 5-phosphate <=> N-Acetyl-L-glutamate 5-semialdehyde. N-Acetyl-L-glutamate 5-semialdehyde + Orthophosphate + NADP+ <=> N-Acetyl-L-glutamate 5-phosphate + NADPH + H+ (R03443, EC 1.2.1.38). Catalysed by N-acetyl-gamma-glutamyl-phosphate reductase: B9G99_02350.
(4) N-Acetyl-L-glutamate 5-semialdehyde <=> N-Acetylornithine. Reaction R02283. No gene is listed for this step.
(5) N-Acetylornithine + Carbamoyl phosphate <=> N-Acetyl-L-citrulline. Reaction R07245. No gene is listed for this step.
(6) N-Acetyl-L-citrulline <=> L-Citrulline. N-Acetyl-L-citrulline + H2O <=> Acetate + L-Citrulline (R09107, EC 3.5.1.16). Catalysed by acetylornithine deacetylase: B9G99_12555.
(7) L-Citrulline + L-Aspartate <=> N-(L-Arginino)succinate. Reaction R01954 (B9G99_10640), as in step 2 of module M00844.
(8) N-(L-Arginino)succinate <=> L-Arginine + Fumarate. Reaction R01086 (B9G99_07515), as in step 3 of module M00844.

## Lysine degradation, bacteria, L-lysine => D-lysine => succinate (module M00960, partly present)
(1) L-Lysine <=> D-Lysine. Reaction R00460. No gene is listed for this step.
(2) D-Lysine <=> 6-Amino-2-oxohexanoate. Reaction R13034. No gene is listed for this step.
(3) 6-Amino-2-oxohexanoate <=> Delta1-Piperideine-2-carboxylate. 6-Amino-2-oxohexanoate <=> Delta1-Piperideine-2-carboxylate + H2O (R04175). Non-enzymatic.
(4) Delta1-Piperideine-2-carboxylate <=> L-Pipecolate. L-Pipecolate + NADP+ <=> Delta1-Piperideine-2-carboxylate + NADPH + H+ (R02203, EC 1.5.1.21). Catalysed by delta1-piperideine-2-carboxylate reductase: B9G99_06295.
(5) L-Pipecolate <=> (S)-2,3,4,5-Tetrahydropyridine-2-carboxylate. (S)-2,3,4,5-Tetrahydropyridine-2-carboxylate <=> L-Pipecolate (R08414). Catalysed by L-pipecolate oxidase: B9G99_12390.
(6) (S)-2,3,4,5-Tetrahydropyridine-2-carboxylate <=> L-2-Aminoadipate 6-semialdehyde. Reaction R02317. No gene is listed for this step.
(7) L-2-Aminoadipate 6-semialdehyde <=> L-2-Aminoadipate (R13037). Catalysed by L-aminoadipate-semialdehyde dehydrogenase: B9G99_12380.
(8) L-2-Aminoadipate <=> 2-Oxoadipate. L-2-Aminoadipate + 2-Oxoglutarate <=> 2-Oxoadipate + L-Glutamate (R01939, EC 2.6.1.39). Catalysed by 2-aminoadipate transaminase: B9G99_12370.
(9) 2-Oxoadipate <=> (R)-2-Hydroxyglutarate. 2-Oxoadipate + Oxygen <=> (R)-2-Hydroxyglutarate + CO2 (R13011, EC 1.13.11.93). Catalysed by 2-oxoadipate dioxygenase/decarboxylase: B9G99_08000, B9G99_12365.
(10) (R)-2-Hydroxyglutarate <=> 2-Oxoglutarate (R13036, EC 1.1.-.-). Catalysed by (R)-2-hydroxyglutarate dehydrogenase: B9G99_13480.
(11) 2-Oxoglutarate <=> Succinate. Reaction R12216. No gene is listed for this step.

## Thiamine biosynthesis, prokaryotes, AIR (+ DXP/glycine) => TMP/TPP (module M00895, partly present)
(1) Sulfur-carrier protein <=> Adenylyl-[sulfur-carrier protein]. Reaction R07459. No gene is listed for this step.
(2) Adenylyl-[sulfur-carrier protein] <=> Thiocarboxy-[sulfur-carrier protein]. Reaction R07461. No gene is listed for this step.
(3) New starting compound: Glycine <=> Iminoglycine. Glycine + Oxygen <=> Iminoglycine + Hydrogen peroxide (R07463, EC 1.4.3.19). Catalysed by glycine oxidase: B9G99_09625.
(4) 1-Deoxy-D-xylulose 5-phosphate + Iminoglycine + Thiocarboxy-[sulfur-carrier protein] <=> 2-[(2R,5Z)-2-Carboxy-4-methylthiazol-5(2H)-ylidene]ethyl phosphate. 1-Deoxy-D-xylulose 5-phosphate + Iminoglycine + Thiocarboxy-[sulfur-carrier protein] <=> 2-[(2R,5Z)-2-Carboxy-4-methylthiazol-5(2H)-ylidene]ethyl phosphate + Sulfur-carrier protein + 2 H2O (R10247, EC 2.8.1.10). Catalysed by thiazole synthase: B9G99_07345.
(5) 2-[(2R,5Z)-2-Carboxy-4-methylthiazol-5(2H)-ylidene]ethyl phosphate <=> 2-(2-Carboxy-4-methylthiazol-5-yl)ethyl phosphate. Reaction R09977. No gene is listed for this step.
(6) New starting compound: Aminoimidazole ribotide <=> 4-Amino-2-methyl-5-(phosphooxymethyl)pyrimidine. Aminoimidazole ribotide + S-Adenosyl-L-methionine <=> 4-Amino-2-methyl-5-(phosphooxymethyl)pyrimidine + 5'-Deoxyadenosine + L-Methionine + Formate + CO (R03472, EC 4.1.99.17). Catalysed by phosphomethylpyrimidine synthase: B9G99_01910.
(7) 4-Amino-2-methyl-5-(phosphooxymethyl)pyrimidine <=> 4-Amino-5-hydroxymethyl-2-methylpyrimidine diphosphate. Reaction R04509 (B9G99_05625, B9G99_07395), as in step 3 of module M00899.
(8) 4-Amino-5-hydroxymethyl-2-methylpyrimidine diphosphate + 2-(2-Carboxy-4-methylthiazol-5-yl)ethyl phosphate <=> Thiamin monophosphate. 4-Amino-5-hydroxymethyl-2-methylpyrimidine diphosphate + 2-(2-Carboxy-4-methylthiazol-5-yl)ethyl phosphate <=> Thiamin monophosphate + Diphosphate + CO2 (R10712, EC 2.5.1.3). Catalysed by thiamine-phosphate pyrophosphorylase: B9G99_05620.
(9) Thiamin monophosphate <=> Thiamin diphosphate. ATP + Thiamin monophosphate <=> ADP + Thiamin diphosphate (R00617, EC 2.7.4.16). Catalysed by thiamine-monophosphate kinase: B9G99_01535.

## Ornithine biosynthesis, glutamate => ornithine (module M00028, partly present)
(1) L-Glutamate <=> N-Acetyl-L-glutamate. Reaction R00259 (B9G99_16120, B9G99_11085), as in step 1 of module M00845.
(2) N-Acetyl-L-glutamate <=> N-Acetyl-L-glutamate 5-phosphate. Reaction R02649 (B9G99_02860), as in step 2 of module M00845.
(3) N-Acetyl-L-glutamate 5-phosphate <=> N-Acetyl-L-glutamate 5-semialdehyde. Reaction R03443 (B9G99_02350), as in step 3 of module M00845.
(4) N-Acetyl-L-glutamate 5-semialdehyde <=> N-Acetylornithine. Reaction R02283. No gene is listed for this step.
(5) N-Acetylornithine <=> L-Ornithine. N-Acetylornithine + H2O <=> Acetate + L-Ornithine (R00669, EC 3.5.1.16). Catalysed by acetylornithine deacetylase: B9G99_12555. Alternatively: N-Acetylornithine + L-Glutamate <=> L-Ornithine + N-Acetyl-L-glutamate (R02282, EC 2.3.1.35). Catalysed by glutamate N-acetyltransferase / amino-acid N-acetyltransferase: B9G99_16120.

## Purine degradation, xanthine => urea (module M00546, partly present)
(1) Xanthine <=> Urate. Reaction R02103 (B9G99_08795, B9G99_08790, B9G99_08805, B9G99_09320, B9G99_09315, B9G99_08785, B9G99_08800), as in step 7 of module M00958.
(2) Urate <=> 5-Hydroxyisourate. Urate + NADH + H+ + Oxygen <=> 5-Hydroxyisourate + NAD+ + H2O (R09514, EC 1.14.13.113). Catalysed by FAD-dependent urate hydroxylase: B9G99_09330.
(3) 5-Hydroxyisourate <=> 5-Hydroxy-2-oxo-4-ureido-2,5-dihydro-1H-imidazole-5-carboxylate. 5-Hydroxyisourate + H2O <=> 5-Hydroxy-2-oxo-4-ureido-2,5-dihydro-1H-imidazole-5-carboxylate (R06601, EC 3.5.2.17). Catalysed by 5-hydroxyisourate hydrolase: B9G99_06085, B9G99_09305, B9G99_15160.
(4) 5-Hydroxy-2-oxo-4-ureido-2,5-dihydro-1H-imidazole-5-carboxylate <=> (S)-Allantoin. 5-Hydroxy-2-oxo-4-ureido-2,5-dihydro-1H-imidazole-5-carboxylate <=> (S)-Allantoin + CO2 (R06604, EC 4.1.1.97). Catalysed by 2-oxo-4-hydroxy-4-carboxy-5-ureidoimidazoline decarboxylase: B9G99_09300.
(5) (S)-Allantoin <=> Allantoate. (S)-Allantoin + H2O <=> Allantoate (R02425, EC 3.5.2.5). Catalysed by allantoinase: B9G99_07730.
(6) Allantoate <=> Urea. Reaction R02422. No gene is listed for this step.

## Trehalose biosynthesis, D-glucose-1P => trehalose (module M00565, partly present)
(1) D-Glucose 1-phosphate <=> ADP-glucose. Reaction R00948. No gene is listed for this step.
(2) ADP-glucose <=> Amylose. ADP-glucose + Amylose <=> ADP + Amylose (R02421, EC 2.4.1.21). Catalysed by starch synthase: B9G99_02040.
(3) Amylose <=> Starch (R02110, EC 2.4.1.18). Catalysed by 1,4-alpha-glucan branching enzyme: B9G99_01995, B9G99_02035.
(4) Starch <=> Maltodextrin. Starch + n H2O <=> (n+1) Maltodextrin (R11261, EC 3.2.1.68). Catalysed by isoamylase: B9G99_02010.
(5) Maltodextrin <=> 1-alpha-D-[(1->4)-alpha-D-Glucosyl](n-1)-alpha-D-glucopyranoside (R01824, EC 5.4.99.15). Catalysed by (1->4)-alpha-D-glucan 1-alpha-D-glucosylmutase: B9G99_02020.
(6) 1-alpha-D-[(1->4)-alpha-D-Glucosyl](n-1)-alpha-D-glucopyranoside <=> alpha,alpha-Trehalose. 1-alpha-D-[(1->4)-alpha-D-Glucosyl](n-1)-alpha-D-glucopyranoside + H2O <=> alpha,alpha-Trehalose + Maltodextrin (R11256, EC 3.2.1.141). Catalysed by maltooligosyltrehalose trehalohydrolase: B9G99_02030.

## Leucine degradation, leucine => acetoacetate + acetyl-CoA (module M00036, partly present)
(1) L-Leucine <=> 4-Methyl-2-oxopentanoate. L-Leucine + 2-Oxoglutarate <=> 4-Methyl-2-oxopentanoate + L-Glutamate (R01090, EC 2.6.1.42). Catalysed by branched-chain amino acid aminotransferase: B9G99_09800.
(2) 4-Methyl-2-oxopentanoate + Enzyme N6-(lipoyl)lysine => [Dihydrolipoyllysine-residue (2-methylpropanoyl)transferase] S-(3-methylbutanoyl)dihydrolipoyllysine. Reaction R07601 then R07602. No gene is listed for this step.
(3) [Dihydrolipoyllysine-residue (2-methylpropanoyl)transferase] S-(3-methylbutanoyl)dihydrolipoyllysine <=> 3-Methylbutanoyl-CoA + Enzyme N6-(dihydrolipoyl)lysine. Reaction R04097. No gene is listed for this step.
(4) Enzyme N6-(dihydrolipoyl)lysine <=> Enzyme N6-(lipoyl)lysine. Reaction R07618 (B9G99_12885, B9G99_13060), as in step 6 of module M00009.
(5) From the product of step 3: 3-Methylbutanoyl-CoA <=> 3-Methylcrotonyl-CoA. 3-Methylbutanoyl-CoA + FAD <=> 3-Methylcrotonyl-CoA + FADH2 (R04095, EC 1.3.8.7). Catalysed by acyl-CoA dehydrogenase: B9G99_11880.
(6) 3-Methylcrotonyl-CoA <=> 3-Methylglutaconyl-CoA. Reaction R04138. No gene is listed for this step.
(7) 3-Methylglutaconyl-CoA <=> (S)-3-Hydroxy-3-methylglutaryl-CoA. Reaction R02085. No gene is listed for this step.
(8) (S)-3-Hydroxy-3-methylglutaryl-CoA <=> Acetoacetate. (S)-3-Hydroxy-3-methylglutaryl-CoA <=> Acetyl-CoA + Acetoacetate (R01360, EC 4.1.3.4). Catalysed by hydroxymethylglutaryl-CoA lyase: B9G99_06860.

## Glucuronate degradation, glucuronate => pyruvate + glyceraldehyde-3P (module M00061, partly present)
(1) D-Glucuronate <=> D-Fructuronate. Reaction R01482. No gene is listed for this step.
(2) D-Fructuronate <=> D-Mannonate. D-Mannonate + NAD+ <=> D-Fructuronate + NADH + H+ (R02454, EC 1.1.1.57). Catalysed by fructuronate reductase: B9G99_02280.
(3) D-Mannonate <=> 2-Dehydro-3-deoxy-D-gluconate. D-Mannonate <=> 2-Dehydro-3-deoxy-D-gluconate + H2O (R05606, EC 4.2.1.8). Catalysed by mannonate dehydratase: B9G99_02275; mannonate dehydratase: B9G99_02300.
(4) 2-Dehydro-3-deoxy-D-gluconate <=> 2-Dehydro-3-deoxy-6-phospho-D-gluconate. ATP + 2-Dehydro-3-deoxy-D-gluconate <=> ADP + 2-Dehydro-3-deoxy-6-phospho-D-gluconate (R01541, EC 2.7.1.45). Catalysed by 2-dehydro-3-deoxygluconokinase: B9G99_02320.
(5) 2-Dehydro-3-deoxy-6-phospho-D-gluconate <=> Pyruvate + D-Glyceraldehyde 3-phosphate. Reaction R05605 (B9G99_02130), as in step 4 of module M00008.

## NAD biosynthesis, aspartate => quinolinate => NAD (module M00115, partly present)
(1) L-Aspartate <=> Iminoaspartate. Reaction R00481 or R07410 or R07407. No gene is listed for this step.
(2) Iminoaspartate <=> Quinolinate. Quinolinate + 2 H2O + Orthophosphate <=> Iminoaspartate + Glycerone phosphate (R04292, EC 2.5.1.72). Catalysed by quinolinate synthase: B9G99_05500.
(3) Quinolinate <=> Nicotinate D-ribonucleotide. Nicotinate D-ribonucleotide + Diphosphate + CO2 <=> Quinolinate + 5-Phospho-alpha-D-ribose 1-diphosphate (R03348, EC 2.4.2.19). Catalysed by nicotinate-nucleotide pyrophosphorylase (carboxylating): B9G99_05505.
(4) Nicotinate D-ribonucleotide <=> Deamino-NAD+. ATP + Nicotinate D-ribonucleotide <=> Diphosphate + Deamino-NAD+ (R03005, EC 2.7.7.18). Catalysed by nicotinate-nucleotide adenylyltransferase: B9G99_13705.
(5) Deamino-NAD+ <=> NAD+. ATP + Deamino-NAD+ + Ammonia <=> AMP + Diphosphate + NAD+ (R00189, EC 6.3.1.5). Catalysed by NAD+ synthase: B9G99_09380.
